One subsystem of AGORA2 Escherichia coli str K 12 substr MDS42, a genome-scale metabolic model of Escherichia coli str K 12 substr MDS42, version 2.01: 1135 reactions (part 2 of 6).

reaction | equation | compartment | EC | gene rule | PMID
2-oxoglutarate reversible transport via symport, periplasmatic | 2-Oxoglutarate [periplasm] + proton [periplasm] ⇌ 2-Oxoglutarate [cytosol] + proton [cytosol] | several | - | - | -
L-alanyl-L-aspartate diffusion extracellular to periplasm | L-alanyl-L-aspartate [extracellular space] ⇌ L-alanyl-L-aspartate [periplasm] | several | - | - | -
L-alanyl-L-aspartate transport via ABC system, periplasmatic | L-alanyl-L-aspartate [periplasm] + ATP [cytosol] + Water [cytosol] → ADP [cytosol] + L-alanyl-L-aspartate [cytosol] + proton [cytosol] + hydrogenphosphate [cytosol] | several | - | - | -
L-alanyl-L-glutamine diffusion extracellular to periplasm | L-alanyl-L-glutamine [extracellular space] ⇌ L-alanyl-L-glutamine [periplasm] | several | - | - | -
L-alanyl-L-glutamine transport via ABC system, periplasmatic | L-alanyl-L-glutamine [periplasm] + ATP [cytosol] + Water [cytosol] → ADP [cytosol] + L-alanyl-L-glutamine [cytosol] + proton [cytosol] + hydrogenphosphate [cytosol] | several | - | - | -
L-alanyl-L-glutamate diffusion extracellular to periplasm | L-alanyl-L-glutamate [extracellular space] ⇌ L-alanyl-L-glutamate [periplasm] | several | - | - | -
L-alanyl-L-glutamate transport via ABC system, periplasmatic | L-alanyl-L-glutamate [periplasm] + ATP [cytosol] + Water [cytosol] → ADP [cytosol] + L-alanyl-L-glutamate [cytosol] + proton [cytosol] + hydrogenphosphate [cytosol] | several | - | - | -
L-alanylglycine diffusion extracellular to periplasm | L-alanylglycine [extracellular space] ⇌ L-alanylglycine [periplasm] | several | - | - | -
L-alanylglycine transport via ABC system, periplasmatic | L-alanylglycine [periplasm] + ATP [cytosol] + Water [cytosol] → ADP [cytosol] + L-alanylglycine [cytosol] + proton [cytosol] + hydrogenphosphate [cytosol] | several | - | - | -
L-alanyl-L-histidine diffusion extracellular to periplasm | L-alanyl-L-histidine [extracellular space] ⇌ L-alanyl-L-histidine [periplasm] | several | - | - | -
L-alanyl-L-histidine transport via ABC system, periplasmatic | L-alanyl-L-histidine [periplasm] + ATP [cytosol] + Water [cytosol] → ADP [cytosol] + L-alanyl-L-histidine [cytosol] + proton [cytosol] + hydrogenphosphate [cytosol] | several | - | - | -
L-alanyl-L-leucine diffusion extracellular to periplasm | L-alanyl-L-leucine [extracellular space] ⇌ L-alanyl-L-leucine [periplasm] | several | - | - | -
L-alanyl-L-leucine transport via ABC system, periplasmatic | L-alanyl-L-leucine [periplasm] + ATP [cytosol] + Water [cytosol] → ADP [cytosol] + L-alanyl-L-leucine [cytosol] + proton [cytosol] + hydrogenphosphate [cytosol] | several | - | - | -
L-alanyl-L-threonine diffusion extracellular to periplasm | L-alanyl-L-threonine [extracellular space] ⇌ L-alanyl-L-threonine [periplasm] | several | - | - | -
L-alanyl-L-threonine transport via ABC system, periplasmatic | L-alanyl-L-threonine [periplasm] + ATP [cytosol] + Water [cytosol] → ADP [cytosol] + L-alanyl-L-threonine [cytosol] + proton [cytosol] + hydrogenphosphate [cytosol] | several | - | - | -
D-alanine diffusion extracellular to periplasm | D-alanine [extracellular space] ⇌ D-alanine [periplasm] | several | - | - | -
D-Alanine Transport via Proton Symport, periplasmatic | D-alanine [periplasm] + proton [periplasm] ⇌ D-alanine [cytosol] + proton [cytosol] | several | - | - | -
L-alanine diffusion extracellular to periplasm | L-alanine [extracellular space] ⇌ L-alanine [periplasm] | several | - | - | -
Transport of Alanine via Pat4, periplasmatic | L-alanine [periplasm] ⇌ L-alanine [cytosol] | several | - | - | -
L-alanine transport in via proton symport, periplasmatic | L-alanine [periplasm] + proton [periplasm] → L-alanine [cytosol] + proton [cytosol] | several | - | - | -
Allantoin diffusion extracellular to periplasm | Allantoin [extracellular space] ⇌ Allantoin [periplasm] | several | - | - | -
Allatoin transport in via proton symport, periplasmatic | Allantoin [periplasm] + proton [periplasm] ⇌ Allantoin [cytosol] + proton [cytosol] | several | - | - | -
4-Hydroxyalprazolam Glucuronide diffusion extracellular to periplasm | 4-Hydroxyalprazolam Glucuronide [extracellular space] ⇌ 4-Hydroxyalprazolam Glucuronide [periplasm] | several | - | - | -
Glucuronate transport in via proton symport 4-Hydroxyalprazolam Glucuronide, periplasmatic | 4-Hydroxyalprazolam Glucuronide [periplasm] + proton [periplasm] → 4-Hydroxyalprazolam Glucuronide [cytosol] + proton [cytosol] | several | - | - | -
beta-glucuronidase reaction product export 4-Hydroxyalprazolam, periplasmatic | 4-Hydroxyalprazolam [cytosol] → 4-Hydroxyalprazolam [periplasm] | several | - | - | -
4-Hydroxyalprazolam diffusion extracellular to periplasm | 4-Hydroxyalprazolam [extracellular space] ⇌ 4-Hydroxyalprazolam [periplasm] | several | - | - | -
Alpha-Hydroxyalprazolam Glucuronide diffusion extracellular to periplasm | Alpha-Hydroxyalprazolam Glucuronide [extracellular space] ⇌ Alpha-Hydroxyalprazolam Glucuronide [periplasm] | several | - | - | -
Glucuronate transport in via proton symport Alpha-Hydroxyalprazolam Glucuronide, periplasmatic | Alpha-Hydroxyalprazolam Glucuronide [periplasm] + proton [periplasm] → Alpha-Hydroxyalprazolam Glucuronide [cytosol] + proton [cytosol] | several | - | - | -
beta-glucuronidase reaction product export Alpha-Hydroxyalprazolam, periplasmatic | Alpha-Hydroxyalprazolam [cytosol] → Alpha-Hydroxyalprazolam [periplasm] | several | - | - | -
Alpha-Hydroxyalprazolam diffusion extracellular to periplasm | Alpha-Hydroxyalprazolam [extracellular space] ⇌ Alpha-Hydroxyalprazolam [periplasm] | several | - | - | -
Desmethylalfentanil Glucuronide (AM14 Glucuronide) diffusion extracellular to periplasm | Desmethylalfentanil Glucuronide (AM14 Glucuronide) [extracellular space] ⇌ Desmethylalfentanil Glucuronide (AM14 Glucuronide) [periplasm] | several | - | - | -
Glucuronate transport in via proton symport Desmethylalfentanil Glucuronide (AM14 Glucuronide), periplasmatic | Desmethylalfentanil Glucuronide (AM14 Glucuronide) [periplasm] + proton [periplasm] → Desmethylalfentanil Glucuronide (AM14 Glucuronide) [cytosol] + proton [cytosol] | several | - | - | -
beta-glucuronidase reaction product export Desmethylalfentanil (AM14), periplasmatic | Desmethylalfentanil (AM14) [cytosol] → Desmethylalfentanil (AM14) [periplasm] | several | - | - | -
Desmethylalfentanil (AM14) diffusion extracellular to periplasm | Desmethylalfentanil (AM14) [extracellular space] ⇌ Desmethylalfentanil (AM14) [periplasm] | several | - | - | -
beta-glucuronidase reaction product export AM1c (cyclosporine), periplasmatic | AM1c (cyclosporine) [cytosol] → AM1c (cyclosporine) [periplasm] | several | - | - | -
AM1c (cyclosporine) diffusion extracellular to periplasm | AM1c (cyclosporine) [extracellular space] ⇌ AM1c (cyclosporine) [periplasm] | several | - | - | -
AM1c-glucuronide (cyclosporine) diffusion extracellular to periplasm | AM1c-glucuronide (cyclosporine) [extracellular space] ⇌ AM1c-glucuronide (cyclosporine) [periplasm] | several | - | - | -
Glucuronate transport in via proton symport AM1c-glucuronide (cyclosporine), periplasmatic | AM1c-glucuronide (cyclosporine) [periplasm] + proton [periplasm] → AM1c-glucuronide (cyclosporine) [cytosol] + proton [cytosol] | several | - | - | -
N-(4-Hydroxyphenyl)Propanamide Glucuronide (AM5 Glucuronide) diffusion extracellular to periplasm | N-(4-Hydroxyphenyl)Propanamide Glucuronide (AM5 Glucuronide) [extracellular space] ⇌ N-(4-Hydroxyphenyl)Propanamide Glucuronide (AM5 Glucuronide) [periplasm] | several | - | - | -
Glucuronate transport in via proton symport N-(4-Hydroxyphenyl)Propanamide Glucuronide (AM5 Glucuronide), periplasmatic | N-(4-Hydroxyphenyl)Propanamide Glucuronide (AM5 Glucuronide) [periplasm] + proton [periplasm] → N-(4-Hydroxyphenyl)Propanamide Glucuronide (AM5 Glucuronide) [cytosol] + proton [cytosol] | several | - | - | -
beta-glucuronidase reaction product export N-(4-Hydroxyphenyl)Propanamide (AM5), periplasmatic | N-(4-Hydroxyphenyl)Propanamide (AM5) [cytosol] → N-(4-Hydroxyphenyl)Propanamide (AM5) [periplasm] | several | - | - | -
N-(4-Hydroxyphenyl)Propanamide (AM5) diffusion extracellular to periplasm | N-(4-Hydroxyphenyl)Propanamide (AM5) [extracellular space] ⇌ N-(4-Hydroxyphenyl)Propanamide (AM5) [periplasm] | several | - | - | -
Desmethylnoralfentanil Glucuronide (AM6 Glucuronide) diffusion extracellular to periplasm | Desmethylnoralfentanil Glucuronide (AM6 Glucuronide) [extracellular space] ⇌ Desmethylnoralfentanil Glucuronide (AM6 Glucuronide) [periplasm] | several | - | - | -
Glucuronate transport in via proton symport Desmethylnoralfentanil Glucuronide (AM6 Glucuronide), periplasmatic | Desmethylnoralfentanil Glucuronide (AM6 Glucuronide) [periplasm] + proton [periplasm] → Desmethylnoralfentanil Glucuronide (AM6 Glucuronide) [cytosol] + proton [cytosol] | several | - | - | -
beta-glucuronidase reaction product export Desmethylnoralfentanil (AM6), periplasmatic | Desmethylnoralfentanil (AM6) [cytosol] → Desmethylnoralfentanil (AM6) [periplasm] | several | - | - | -
Desmethylnoralfentanil (AM6) diffusion extracellular to periplasm | Desmethylnoralfentanil (AM6) [extracellular space] ⇌ Desmethylnoralfentanil (AM6) [periplasm] | several | - | - | -
Carboxylamiodarone Glucuronide (M19) diffusion extracellular to periplasm | Carboxylamiodarone Glucuronide (M19) [extracellular space] ⇌ Carboxylamiodarone Glucuronide (M19) [periplasm] | several | - | - | -
Glucuronate transport in via proton symport Carboxylamiodarone Glucuronide (M19), periplasmatic | Carboxylamiodarone Glucuronide (M19) [periplasm] + proton [periplasm] → Carboxylamiodarone Glucuronide (M19) [cytosol] + proton [cytosol] | several | - | - | -
beta-glucuronidase reaction product export Carboxylamiodarone (M12), periplasmatic | Carboxylamiodarone (M12) [cytosol] → Carboxylamiodarone (M12) [periplasm] | several | - | - | -
Carboxylamiodarone (M12) diffusion extracellular to periplasm | Carboxylamiodarone (M12) [extracellular space] ⇌ Carboxylamiodarone (M12) [periplasm] | several | - | - | -
Amiodarone Glucuronide (M16) diffusion extracellular to periplasm | Amiodarone Glucuronide (M16) [extracellular space] ⇌ Amiodarone Glucuronide (M16) [periplasm] | several | - | - | -
Glucuronate transport in via proton symport Amiodarone Glucuronide (M16), periplasmatic | Amiodarone Glucuronide (M16) [periplasm] + proton [periplasm] → Amiodarone Glucuronide (M16) [cytosol] + proton [cytosol] | several | - | - | -
beta-glucuronidase reaction product export Amiodarone, periplasmatic | Amiodarone [cytosol] → Amiodarone [periplasm] | several | - | - | -
Amiodarone diffusion extracellular to periplasm | Amiodarone [extracellular space] ⇌ Amiodarone [periplasm] | several | - | - | -
Amantadine M6 Glucuronide diffusion extracellular to periplasm | Amantadine M6 Glucuronide [extracellular space] ⇌ Amantadine M6 Glucuronide [periplasm] | several | - | - | -
Glucuronate transport in via proton symport Amantadine M6 Glucuronide, periplasmatic | Amantadine M6 Glucuronide [periplasm] + proton [periplasm] → Amantadine M6 Glucuronide [cytosol] + proton [cytosol] | several | - | - | -
beta-glucuronidase reaction product export Oxidation Product Of M3 M6, periplasmatic | Oxidation Product Of M3 M6 [cytosol] → Oxidation Product Of M3 M6 [periplasm] | several | - | - | -
Oxidation Product Of M3 M6 diffusion extracellular to periplasm | Oxidation Product Of M3 M6 [extracellular space] ⇌ Oxidation Product Of M3 M6 [periplasm] | several | - | - | -
4-Aminobenzoylglycine Glucuronide diffusion extracellular to periplasm | 4-Aminobenzoylglycine Glucuronide [extracellular space] ⇌ 4-Aminobenzoylglycine Glucuronide [periplasm] | several | - | - | -
Glucuronate transport in via proton symport 4-Aminobenzoylglycine Glucuronide, periplasmatic | 4-Aminobenzoylglycine Glucuronide [periplasm] + proton [periplasm] → 4-Aminobenzoylglycine Glucuronide [cytosol] + proton [cytosol] | several | - | - | -
beta-glucuronidase reaction product export 4-Aminobenzoylglycine, periplasmatic | 4-Aminobenzoylglycine [cytosol] → 4-Aminobenzoylglycine [periplasm] | several | - | - | -
4-Aminobenzoylglycine diffusion extracellular to periplasm | 4-Aminobenzoylglycine [extracellular space] ⇌ 4-Aminobenzoylglycine [periplasm] | several | - | - | -
L-arabinose diffusion extracellular to periplasm | L-arabinose [extracellular space] ⇌ L-arabinose [periplasm] | several | - | - | -
L-arabinose transport via ABC system, periplasmatic | L-arabinose [periplasm] + ATP [cytosol] + Water [cytosol] → ADP [cytosol] + L-arabinose [cytosol] + proton [cytosol] + hydrogenphosphate [cytosol] | several | 3.6.3.17 | - | -
Arbutin diffusion extracellular to periplasm | Arbutin [extracellular space] ⇌ Arbutin [periplasm] | several | - | - | -
arbutin transport via PEP:Pyr PTS, periplasmatic | Arbutin [periplasm] + Phosphoenolpyruvate [cytosol] → Arbutin 6-phosphate [cytosol] + Pyruvate [cytosol] | several | - | - | -
L-arginine diffusion extracellular to periplasm | L-arginine [extracellular space] ⇌ L-arginine [periplasm] | several | - | - | -
Y+Lat2 Utilized Transport, periplasmatic | L-arginine [periplasm] + Ornithine [cytosol] ⇌ L-arginine [cytosol] + Ornithine [periplasm] | several | - | - | -
ornithine transport via ABC system, periplasmatic | ATP [cytosol] + Water [cytosol] + Ornithine [periplasm] → ADP [cytosol] + proton [cytosol] + Ornithine [cytosol] + hydrogenphosphate [cytosol] | several | 3.6.3.21 | - | -
putrescine/ornithine antiporter, periplasmatic | Ornithine [cytosol] + Putrescine [periplasm] ⇌ Ornithine [periplasm] + Putrescine [cytosol] | several | - | - | -
Ornithine diffusion extracellular to periplasm | Ornithine [extracellular space] ⇌ Ornithine [periplasm] | several | - | - | -
putrescine excretion (cytosol to extracellular), periplasmatic | Putrescine [cytosol] → Putrescine [periplasm] | several | - | - | -
Putrescine-ABC transport, periplasmatic | ATP [cytosol] + Water [cytosol] + Putrescine [periplasm] → ADP [cytosol] + proton [cytosol] + hydrogenphosphate [cytosol] + Putrescine [cytosol] | several | 3.6.3.31 | - | -
putrescine transport in via proton symport, periplasmatic | proton [periplasm] + Putrescine [periplasm] → proton [cytosol] + Putrescine [cytosol] | several | - | - | -
Putrescine diffusion extracellular to periplasm | Putrescine [extracellular space] ⇌ Putrescine [periplasm] | several | - | - | -
L-asparagine diffusion extracellular to periplasm | L-asparagine [extracellular space] ⇌ L-asparagine [periplasm] | several | - | - | -
L-asparagine reversible transport via proton symport, periplasmatic | L-asparagine [periplasm] + proton [periplasm] ⇌ L-asparagine [cytosol] + proton [cytosol] | several | - | - | -
arsenite diffusion extracellular to periplasm | arsenite [extracellular space] ⇌ arsenite [periplasm] | several | - | - | -
arsenite transport via diffusion, periplasmatic | arsenite [periplasm] ⇌ arsenite [cytosol] | several | - | - | -
arsenate diffusion extracellular to periplasm | arsenate [extracellular space] ⇌ arsenate [periplasm] | several | - | - | -
Arsenate transport via permease, periplasmatic | arsenate [periplasm] ⇌ arsenate [cytosol] | several | - | - | -
L-aspartate diffusion extracellular to periplasm | L-aspartate [extracellular space] ⇌ L-aspartate [periplasm] | several | - | - | -
L-aspartate transport via ABC system, periplasmatic | L-aspartate [periplasm] + ATP [cytosol] + Water [cytosol] → ADP [cytosol] + L-aspartate [cytosol] + proton [cytosol] + hydrogenphosphate [cytosol] | several | 3.6.3.21 | - | -
Aspartate transport via proton symport (2 H) irreversible, periplasmatic | L-aspartate [periplasm] + 2 proton [periplasm] → L-aspartate [cytosol] + 2 proton [cytosol] | several | - | - | -
L-asparate transport via proton symport (3 H), periplasmatic | L-aspartate [periplasm] + 3 proton [periplasm] → L-aspartate [cytosol] + 3 proton [cytosol] | several | - | - | -
beta-glucuronidase reaction product export atorvastatin-acid, periplasmatic | atorvastatin-acid [cytosol] → atorvastatin-acid [periplasm] | several | - | - | -
atorvastatin-acid diffusion extracellular to periplasm | atorvastatin-acid [extracellular space] ⇌ atorvastatin-acid [periplasm] | several | - | - | -
atorvastatin-acyl-glucuronide / G2 diffusion extracellular to periplasm | atorvastatin-acyl-glucuronide / G2 [extracellular space] ⇌ atorvastatin-acyl-glucuronide / G2 [periplasm] | several | - | - | -
Glucuronate transport in via proton symport atorvastatin-acyl-glucuronide / G2, periplasmatic | atorvastatin-acyl-glucuronide / G2 [periplasm] + proton [periplasm] → atorvastatin-acyl-glucuronide / G2 [cytosol] + proton [cytosol] | several | - | - | -
atorvastatin-ether-glucuronide -G1 diffusion extracellular to periplasm | atorvastatin-ether-glucuronide -G1 [extracellular space] ⇌ atorvastatin-ether-glucuronide -G1 [periplasm] | several | - | - | -
Glucuronate transport in via proton symport atorvastatin-ether-glucuronide -G1, periplasmatic | atorvastatin-ether-glucuronide -G1 [periplasm] + proton [periplasm] → atorvastatin-ether-glucuronide -G1 [cytosol] + proton [cytosol] | several | - | - | -
atorvastatin-lactone-ether-glucuronide / G3 diffusion extracellular to periplasm | atorvastatin-lactone-ether-glucuronide / G3 [extracellular space] ⇌ atorvastatin-lactone-ether-glucuronide / G3 [periplasm] | several | - | - | -
Glucuronate transport in via proton symport atorvastatin-lactone-ether-glucuronide / G3, periplasmatic | atorvastatin-lactone-ether-glucuronide / G3 [periplasm] + proton [periplasm] → atorvastatin-lactone-ether-glucuronide / G3 [cytosol] + proton [cytosol] | several | - | - | -
beta-glucuronidase reaction product export atorvastatin-lactone, periplasmatic | atorvastatin-lactone [cytosol] → atorvastatin-lactone [periplasm] | several | - | - | -
atorvastatin-lactone diffusion extracellular to periplasm | atorvastatin-lactone [extracellular space] ⇌ atorvastatin-lactone [periplasm] | several | - | - | -
Bis-(P-Hydroxy-Phenyl)-Pyridyl-2-Methane Glucuronide diffusion extracellular to periplasm | Bis-(P-Hydroxy-Phenyl)-Pyridyl-2-Methane Glucuronide [extracellular space] ⇌ Bis-(P-Hydroxy-Phenyl)-Pyridyl-2-Methane Glucuronide [periplasm] | several | - | - | -
Glucuronate transport in via proton symport Bis-(P-Hydroxy-Phenyl)-Pyridyl-2-Methane Glucuronide, periplasmatic | Bis-(P-Hydroxy-Phenyl)-Pyridyl-2-Methane Glucuronide [periplasm] + proton [periplasm] → Bis-(P-Hydroxy-Phenyl)-Pyridyl-2-Methane Glucuronide [cytosol] + proton [cytosol] | several | - | - | -
beta-glucuronidase reaction product export (Bis-(P-Hydroxyphenyl)-Pyridyl-2-Methane, periplasmatic | (Bis-(P-Hydroxyphenyl)-Pyridyl-2-Methane [cytosol] → (Bis-(P-Hydroxyphenyl)-Pyridyl-2-Methane [periplasm] | several | - | - | -
(Bis-(P-Hydroxyphenyl)-Pyridyl-2-Methane diffusion extracellular to periplasm | (Bis-(P-Hydroxyphenyl)-Pyridyl-2-Methane [extracellular space] ⇌ (Bis-(P-Hydroxyphenyl)-Pyridyl-2-Methane [periplasm] | several | - | - | -
beta-glucuronidase reaction product export BILR 355, periplasmatic | BILR 355 [cytosol] → BILR 355 [periplasm] | several | - | - | -
BILR 355 diffusion extracellular to periplasm | BILR 355 [extracellular space] ⇌ BILR 355 [periplasm] | several | - | - | -
BILR M10 diffusion extracellular to periplasm | BILR M10 [extracellular space] ⇌ BILR M10 [periplasm] | several | - | - | -
Glucuronate transport in via proton symport BILR M10, periplasmatic | BILR M10 [periplasm] + proton [periplasm] → BILR M10 [cytosol] + proton [cytosol] | several | - | - | -
BILR M12 diffusion extracellular to periplasm | BILR M12 [extracellular space] ⇌ BILR M12 [periplasm] | several | - | - | -
Glucuronate transport in via proton symport BILR M12, periplasmatic | BILR M12 [periplasm] + proton [periplasm] → BILR M12 [cytosol] + proton [cytosol] | several | - | - | -
beta-glucuronidase reaction product export BILR M14, periplasmatic | BILR M14 [cytosol] → BILR M14 [periplasm] | several | - | - | -
BILR M14 diffusion extracellular to periplasm | BILR M14 [extracellular space] ⇌ BILR M14 [periplasm] | several | - | - | -
BILR M15 diffusion extracellular to periplasm | BILR M15 [extracellular space] ⇌ BILR M15 [periplasm] | several | - | - | -
Glucuronate transport in via proton symport BILR M15, periplasmatic | BILR M15 [periplasm] + proton [periplasm] → BILR M15 [cytosol] + proton [cytosol] | several | - | - | -
BILR M16 diffusion extracellular to periplasm | BILR M16 [extracellular space] ⇌ BILR M16 [periplasm] | several | - | - | -
Glucuronate transport in via proton symport BILR M16, periplasmatic | BILR M16 [periplasm] + proton [periplasm] → BILR M16 [cytosol] + proton [cytosol] | several | - | - | -
beta-glucuronidase reaction product export BILR M7, periplasmatic | BILR M7 [cytosol] → BILR M7 [periplasm] | several | - | - | -
BILR M7 diffusion extracellular to periplasm | BILR M7 [extracellular space] ⇌ BILR M7 [periplasm] | several | - | - | -
Bosentan Glucuronide diffusion extracellular to periplasm | Bosentan Glucuronide [extracellular space] ⇌ Bosentan Glucuronide [periplasm] | several | - | - | -
Glucuronate transport in via proton symport Bosentan Glucuronide, periplasmatic | Bosentan Glucuronide [periplasm] + proton [periplasm] → Bosentan Glucuronide [cytosol] + proton [cytosol] | several | - | - | -
beta-glucuronidase reaction product export Bosentan, periplasmatic | Bosentan [cytosol] → Bosentan [periplasm] | several | - | - | -
Bosentan diffusion extracellular to periplasm | Bosentan [extracellular space] ⇌ Bosentan [periplasm] | several | - | - | -
Biotin diffusion extracellular to periplasm | Biotin [extracellular space] ⇌ Biotin [periplasm] | several | - | - | -
Biotin uptake via permease (reversible), periplasmatic | Biotin [periplasm] ⇌ Biotin [cytosol] | several | - | - | -
butanesulfonate diffusion extracellular to periplasm | butanesulfonate [extracellular space] ⇌ butanesulfonate [periplasm] | several | - | - | -
butanesulfonate transport via ABC system, periplasmatic | ATP [cytosol] + butanesulfonate [periplasm] + Water [cytosol] → ADP [cytosol] + butanesulfonate [cytosol] + proton [cytosol] + hydrogenphosphate [cytosol] | several | - | - | -
butyrate diffusion extracellular to periplasm | Butyrate [extracellular space] ⇌ Butyrate [periplasm] | several | - | - | -
Butyrate transport via proton symport, periplasmatic | Butyrate [periplasm] + proton [periplasm] → Butyrate [cytosol] + proton [cytosol] | several | - | - | -
Benzamide transport via proton symport, periplasm | Benzamide [periplasm] + proton [periplasm] ⇌ Benzamide [cytosol] + proton [cytosol] | several | - | - | -
Benzoic Acid Glucuronide diffusion extracellular to periplasm | Benzoic Acid Glucuronide [extracellular space] ⇌ Benzoic Acid Glucuronide [periplasm] | several | - | - | -
Glucuronate transport in via proton symport Benzoic Acid Glucuronide, periplasmatic | Benzoic Acid Glucuronide [periplasm] + proton [periplasm] → Benzoic Acid Glucuronide [cytosol] + proton [cytosol] | several | - | - | -
beta-glucuronidase reaction product export Benzoate, periplasmatic | benzoate [cytosol] → benzoate [periplasm] | several | - | - | -
benzoate diffusion extracellular to periplasm | benzoate [extracellular space] ⇌ benzoate [periplasm] | several | - | - | -
chenodeoxycholate diffusion extracellular to periplasm | chenodeoxycholate [extracellular space] ⇌ chenodeoxycholate [periplasm] | several | - | - | -
Bile acid transport, chenodeoxycholate, periplasmatic | chenodeoxycholate [periplasm] + proton [periplasm] ⇌ chenodeoxycholate [cytosol] + proton [cytosol] | several | - | - | -
calcium(2+) diffusion extracellular to periplasm | calcium(2+) [extracellular space] ⇌ calcium(2+) [periplasm] | several | 3.6.3.8 | - | -
Calcium transport via proton antiport, irreversible, periplasmatic | calcium(2+) [periplasm] + proton [cytosol] → calcium(2+) [cytosol] + proton [periplasm] | several | - | - | -
S-carboxy ibuprofen glucuronide diffusion extracellular to periplasm | S-carboxy ibuprofen glucuronide [extracellular space] ⇌ S-carboxy ibuprofen glucuronide [periplasm] | several | - | - | -
Glucuronate transport in via proton symport (in),S-carboxy ibuprofen glucuronide, periplasmatic | S-carboxy ibuprofen glucuronide [periplasm] + proton [periplasm] → S-carboxy ibuprofen glucuronide [cytosol] + proton [cytosol] | several | - | - | -
beta-glucuronidase reaction product export,S-carboxy ibuprofen, periplasmatic | S-carboxy ibuprofen [cytosol] → S-carboxy ibuprofen [periplasm] | several | - | - | -
S-carboxy ibuprofen diffusion extracellular to periplasm | S-carboxy ibuprofen [extracellular space] ⇌ S-carboxy ibuprofen [periplasm] | several | - | - | -
Cob(I)alamin diffusion extracellular to periplasm | Cob(I)alamin [extracellular space] ⇌ Cob(I)alamin [periplasm] | several | - | - | -
Cob(1)alamin transport via ABC system, periplasmatic | ATP [cytosol] + Cob(I)alamin [periplasm] + Water [cytosol] → ADP [cytosol] + Cob(I)alamin [cytosol] + proton [cytosol] + hydrogenphosphate [cytosol] | several | 3.6.3.33 | - | -
Cobalamin secretion, periplasmatic | Cob(I)alamin [cytosol] → Cob(I)alamin [periplasm] | several | - | - | -
Cob(II)alamin diffusion extracellular to periplasm | Cob(II)alamin [extracellular space] ⇌ Cob(II)alamin [periplasm] | several | - | - | -
Cob(II)alamin transport via ABC system, periplasmatic | ATP [cytosol] + Cob(II)alamin [periplasm] + Water [cytosol] → ADP [cytosol] + Cob(II)alamin [cytosol] + proton [cytosol] + hydrogenphosphate [cytosol] | several | - | - | -
Carbamazepine Glucuronide diffusion extracellular to periplasm | Carbamazepine Glucuronide [extracellular space] ⇌ Carbamazepine Glucuronide [periplasm] | several | - | - | -
Glucuronate transport in via proton symport Carbamazepine Glucuronide, periplasmatic | Carbamazepine Glucuronide [periplasm] + proton [periplasm] → Carbamazepine Glucuronide [cytosol] + proton [cytosol] | several | - | - | -
beta-glucuronidase reaction product export Carbamazepine, periplasmatic | Carbamazepine [cytosol] → Carbamazepine [periplasm] | several | - | - | -
Carbamazepine diffusion extracellular to periplasm | Carbamazepine [extracellular space] ⇌ Carbamazepine [periplasm] | several | - | - | -
cadmium transport out via ABC system, periplasmatic | ATP [cytosol] + Cadmium [cytosol] + Water [cytosol] → ADP [cytosol] + Cadmium [periplasm] + proton [cytosol] + hydrogenphosphate [cytosol] | several | - | - | -
Cadmium diffusion extracellular to periplasm | Cadmium [extracellular space] ⇌ Cadmium [periplasm] | several | - | - | -
CD6168 Glucuronide diffusion extracellular to periplasm | CD6168 Glucuronide [extracellular space] ⇌ CD6168 Glucuronide [periplasm] | several | - | - | -
Glucuronate transport in via proton symport CD6168 Glucuronide, periplasmatic | CD6168 Glucuronide [periplasm] + proton [periplasm] → CD6168 Glucuronide [cytosol] + proton [cytosol] | several | - | - | -
beta-glucuronidase reaction product export CD6168, periplasmatic | CD6168 [cytosol] → CD6168 [periplasm] | several | - | - | -
CD6168 diffusion extracellular to periplasm | CD6168 [extracellular space] ⇌ CD6168 [periplasm] | several | - | - | -
L-cysteinylglycine diffusion extracellular to periplasm | L-cysteinylglycine [extracellular space] ⇌ L-cysteinylglycine [periplasm] | several | - | - | -
L-cysteinylglycine transport via ABC system, periplasmatic | ATP [cytosol] + L-cysteinylglycine [periplasm] + Water [cytosol] → ADP [cytosol] + L-cysteinylglycine [cytosol] + proton [cytosol] + hydrogenphosphate [cytosol] | several | - | - | -
Chloramphenicol 3-Glucuronide diffusion extracellular to periplasm | Chloramphenicol 3-Glucuronide [extracellular space] ⇌ Chloramphenicol 3-Glucuronide [periplasm] | several | - | - | -
Glucuronate transport in via proton symport Chloramphenicol 3-Glucuronide, periplasmatic | Chloramphenicol 3-Glucuronide [periplasm] + proton [periplasm] → Chloramphenicol 3-Glucuronide [cytosol] + proton [cytosol] | several | - | - | -
beta-glucuronidase reaction product export Chloramphenicol, periplasmatic | Chloramphenicol [cytosol] → Chloramphenicol [periplasm] | several | - | - | -
Chloramphenicol diffusion extracellular to periplasm | Chloramphenicol [extracellular space] ⇌ Chloramphenicol [periplasm] | several | - | - | -
Cholate diffusion extracellular to periplasm | Cholate [extracellular space] ⇌ Cholate [periplasm] | several | - | - | -
Bile acid transport, cholate, periplasmatic | Cholate [periplasm] + proton [periplasm] ⇌ Cholate [cytosol] + proton [cytosol] | several | - | - | -
Choline diffusion extracellular to periplasm | Choline [extracellular space] ⇌ Choline [periplasm] | several | - | - | -
choline transport via proton symport, reversible, periplasmatic | Choline [periplasm] + proton [periplasm] ⇌ Choline [cytosol] + proton [cytosol] | several | - | - | -
Citrate diffusion extracellular to periplasm | Citrate [extracellular space] ⇌ Citrate [periplasm] | several | - | - | -
Citrate transport via succinate antiport, periplasmatic | Citrate [periplasm] + Succinate [cytosol] ⇌ Citrate [cytosol] + Succinate [periplasm] | several | - | - | -
succinate transport via proton symport (2 H), periplasmatic | 2 proton [periplasm] + Succinate [periplasm] → 2 proton [cytosol] + Succinate [cytosol] | several | - | - | -
Succinate transport via diffusion, periplasmatic | Succinate [cytosol] ⇌ Succinate [periplasm] | several | - | - | -
Succintate transport via proton symport (3 H), periplasmatic | 3 proton [periplasm] + Succinate [periplasm] → 3 proton [cytosol] + Succinate [cytosol] | several | - | - | -
Succinate diffusion extracellular to periplasm | Succinate [extracellular space] ⇌ Succinate [periplasm] | several | - | - | -
Carboxycelecoxib Glucuronide diffusion extracellular to periplasm | Carboxycelecoxib Glucuronide [extracellular space] ⇌ Carboxycelecoxib Glucuronide [periplasm] | several | - | - | -
Glucuronate transport in via proton symport Carboxycelecoxib Glucuronide, periplasmatic | Carboxycelecoxib Glucuronide [periplasm] + proton [periplasm] → Carboxycelecoxib Glucuronide [cytosol] + proton [cytosol] | several | - | - | -
beta-glucuronidase reaction product export Carboxycelecoxib, periplasmatic | Carboxycelecoxib [cytosol] → Carboxycelecoxib [periplasm] | several | - | - | -
Carboxycelecoxib diffusion extracellular to periplasm | Carboxycelecoxib [extracellular space] ⇌ Carboxycelecoxib [periplasm] | several | - | - | -
Celecoxib Glucuronide diffusion extracellular to periplasm | Celecoxib Glucuronide [extracellular space] ⇌ Celecoxib Glucuronide [periplasm] | several | - | - | -
Glucuronate transport in via proton symport Celecoxib Glucuronide, periplasmatic | Celecoxib Glucuronide [periplasm] + proton [periplasm] → Celecoxib Glucuronide [cytosol] + proton [cytosol] | several | - | - | -
beta-glucuronidase reaction product export Celecoxib, periplasmatic | Celecoxib [cytosol] → Celecoxib [periplasm] | several | - | - | -
Celecoxib diffusion extracellular to periplasm | Celecoxib [extracellular space] ⇌ Celecoxib [periplasm] | several | - | - | -
beta-glucuronidase reaction product export Clopidogrel Carboxylic Acid, periplasmatic | Clopidogrel Carboxylic Acid [cytosol] → Clopidogrel Carboxylic Acid [periplasm] | several | - | - | -
Clopidogrel Carboxylic Acid diffusion extracellular to periplasm | Clopidogrel Carboxylic Acid [extracellular space] ⇌ Clopidogrel Carboxylic Acid [periplasm] | several | - | - | -
Clopidogrel Acyl-Beta-D-Glucuronide diffusion extracellular to periplasm | Clopidogrel Acyl-Beta-D-Glucuronide [extracellular space] ⇌ Clopidogrel Acyl-Beta-D-Glucuronide [periplasm] | several | - | - | -
Glucuronate transport in via proton symport Clopidogrel Acyl-Beta-D-Glucuronide, periplasmatic | Clopidogrel Acyl-Beta-D-Glucuronide [periplasm] + proton [periplasm] → Clopidogrel Acyl-Beta-D-Glucuronide [cytosol] + proton [cytosol] | several | - | - | -
Chloride diffusion extracellular to periplasm | Chloride [extracellular space] ⇌ Chloride [periplasm] | several | - | - | -
Major Facilitator(MFS) TCDB:2.A.1.14.6, periplasmatic | Chloride [periplasm] ⇌ Chloride [cytosol] | several | - | - | -
carbon dioxide diffusion extracellular to periplasm | Carbon dioxide [extracellular space] ⇌ Carbon dioxide [periplasm] | several | - | - | -
CO2 Transporter via Diffusion, periplasmatic | Carbon dioxide [periplasm] ⇌ Carbon dioxide [cytosol] | several | - | - | -
Co2+ diffusion extracellular to periplasm | Co2+ [extracellular space] ⇌ Co2+ [periplasm] | several | - | - | -
cobalt transport in/out via permease (no H+), periplasmatic | Co2+ [cytosol] ⇌ Co2+ [periplasm] | several | - | - | -
L-Carnitine diffusion extracellular to periplasm | L-Carnitine [extracellular space] ⇌ L-Carnitine [periplasm] | several | - | - | -
Carnitine/butyrobetaine antiporter, periplasmatic | L-Carnitine [periplasm] + gamma-butyrobetaine [cytosol] ⇌ L-Carnitine [cytosol] + gamma-butyrobetaine [periplasm] | several | - | - | -
gamma-butyrobetaine diffusion extracellular to periplasm | gamma-butyrobetaine [extracellular space] ⇌ gamma-butyrobetaine [periplasm] | several | - | - | -
beta-glucuronidase reaction product export cerivastatin-M1, periplasmatic | cerivastatin-M1 [cytosol] → cerivastatin-M1 [periplasm] | several | - | - | -
cerivastatin-M1 diffusion extracellular to periplasm | cerivastatin-M1 [extracellular space] ⇌ cerivastatin-M1 [periplasm] | several | - | - | -
beta-glucuronidase reaction product export cerivastatin-M23, periplasmatic | cerivastatin-M23 [cytosol] → cerivastatin-M23 [periplasm] | several | - | - | -
cerivastatin-M23 diffusion extracellular to periplasm | cerivastatin-M23 [extracellular space] ⇌ cerivastatin-M23 [periplasm] | several | - | - | -
cytosine diffusion extracellular to periplasm | cytosine [extracellular space] ⇌ cytosine [periplasm] | several | - | - | -
cytosine transport in via proton symport, periplasmatic | cytosine [periplasm] + proton [periplasm] → cytosine [cytosol] + proton [cytosol] | several | - | - | -
crotonobetaine diffusion extracellular to periplasm | crotonobetaine [extracellular space] ⇌ crotonobetaine [periplasm] | several | - | - | -

Subsystem: Transport, periplasmatic